One subsystem of Arnold2014_WT_Cntl_Loopless_100140 (HAHerrmann/FluxSamplingCol0Fum2), a genome-scale metabolic model of Arabidopsis thaliana: 7 reactions and 10 genes.

1. DAHP synthase, EC 2.5.1.54
   Erythrose 4-phosphate + H2O, water + Phosphoenolpyruvate -> 3-Deoxy-D-arabino-heptulosonate-7-phosphate + Orthophosphate  (chloroplast)
   Genes: AT1G22410 or DHS1 or DHS2

2. DHQ synthase, EC 4.2.3.4
   3-Deoxy-D-arabino-heptulosonate-7-phosphate -> Orthophosphate + 3-Dehydroquinate  (chloroplast)
   Genes: AT5G66120

3. DHQ dehydratase, EC 4.2.1.10
   3-Dehydroquinate -> H2O, water + 3-Dehydroshikimate  (chloroplast)
   Genes: MEE32

4. SA dehydrogenase, EC 1.1.1.25
   H+, proton + NADPH + 3-Dehydroshikimate -> NADP+ + Shikimate  (chloroplast)
   Genes: MEE32

5. SA kinase, EC 2.7.1.71
   Shikimate + ATP -> H+, proton + ADP + Shikimate 3-phosphate  (chloroplast)
   Genes: SK1 or SK2

6. EPSP synthase, EC 2.5.1.19
   Phosphoenolpyruvate + Shikimate 3-phosphate -> Orthophosphate + 5-Enolpyruvyl-shikimate-3-phosphate  (chloroplast)
   Genes: AT2G45300 or AT1G48860

7. CHR synthase, EC 4.2.3.5
   5-Enolpyruvyl-shikimate-3-phosphate -> Chorismate + Orthophosphate  (chloroplast)
   Genes: EMB1144

Genes: AT1G22410, DHS1, DHS2, AT5G66120, MEE32, SK1, SK2, AT2G45300, AT1G48860, EMB1144

Subsystem: Shikimate pathway